Methionine Metabolism in Bacillus subtilis subsp. subtilis str. 168
Subsystem of Mergem of iYO844 translated to bigg (mergem v1.1.0) (felipeg210303/B.-subtilis-FBA), a genome-scale metabolic model of Bacillus subtilis subsp. subtilis str. 168. It holds 12 reactions and 10 genes.
The model file names no subsystems; reactions are grouped by the subsystem or pathway that their identifiers have in BiGG, VMH, KEGG or MetaCyc, so a group may be only a fragment of its pathway.

- 1 2 dihydroxy 3 keto 5 methylthiopentene + O2 → 2-keto-4-methylthiobutyrate + Formate in the cytosol. 1 2 dihydroxy 3 keto 5 methylthiopentene dioxygenase  2 keto 4 methylthiobutyrate, encoded by mtnD [BSU13620].
- L-Homoserine + Succinyl-CoA ⇌ CoA + O-Succinyl-L-homoserine in the cytosol. Homoserine O-succinyltransferase (EC 2.3.1.46), encoded by metAA [BSU21910].
- L-Cysteine + O-Succinyl-L-homoserine → L-Cystathionine + H+ + Succinate in the cytosol. O-succinylhomoserine lyase (L-cysteine) (EC 2.5.1.48), encoded by metI [BSU11870].
- L-Cystathionine + H2O → 2-Oxobutanoate + L-Cysteine + Ammonium in the cytosol. Cystathionine g lyase (EC 4.4.1.1), encoded by mccB [BSU27250].
- L-Cystathionine + H2O → L-Homocysteine + Ammonium + Pyruvate in the cytosol. Cystathionine b-lyase (EC 4.4.1.8), encoded by metC [BSU11880].
- L-Homocysteine + L-Serine → L-Cystathionine + H2O in the cytosol. Cystathionine beta synthase (EC 4.2.1.22), encoded by mccA [BSU27260].
- 5-Methyltetrahydrofolate + L-Homocysteine → H+ + L-Methionine + 5,6,7,8-Tetrahydrofolate in the cytosol. Methionine synthase (EC 2.1.1.13), encoded by metE [BSU13180].
- ATP + H2O + L-Methionine → S-Adenosyl-L-methionine + Phosphate + Diphosphate in the cytosol. Methionine adenosyltransferase (EC 2.5.1.6), encoded by metK [BSU30550].
- S-Adenosyl-L-methionine + Cytosine ⇌ 5-Methylcytosine + S-Adenosyl-L-homocysteine + H+ in the cytosol. Cytosine 5 methyltransferase (EC 2.1.1.37), encoded by mtbP [BSU20250].
- S-Adenosyl-L-homocysteine + H2O → Adenine + S-Ribosyl-L-homocysteine in the cytosol. S-adenosylhomocysteine nucleosidase (EC 3.2.2.9), encoded by mtnN [BSU27270].
- Hydrogen sulfide + O-Succinyl-L-homoserine → L-Homocysteine + Succinate in the cytosol. O succinylhomoserine lyase  H2S (EC 2.5.1.48, 2.5.1.-), encoded by metI [BSU11870].
- H2O + O-Succinyl-L-homoserine → 2-Oxobutanoate + H+ + Ammonium + Succinate in the cytosol. O succinylhomoserine lyase  elimination   reversible (EC 4.2.99.9, 2.5.1.48), encoded by metI [BSU11870].